One subsystem of . (ModelSEED/MicrobiomeNotebooks), a genome-scale metabolic model of Mediterraneibacter gnavus ATCC 29149: 16 reactions and 5 genes.
The model file names no subsystems; reactions are grouped by the subsystem or pathway that their identifiers have in BiGG, VMH, KEGG or MetaCyc, so a group may be only a fragment of its pathway.

- GSH + Formaldehyde ⇌ S-(Hydroxymethyl)glutathione in the cytosol. S-(hydroxymethyl)glutathione synthase (EC 4.4.1.22), no gene assigned.
- (R)-(homo)3citrate → H2O + cis-(homo)3aconitate in the cytosol. (R)-(homo)3citrate dehydratase (EC 4.2.1.114), no gene assigned.
- cis-(homo)3aconitate + H2O → (-)threo-iso(homo)3citrate in the cytosol. cis-(homo)3aconitate hydrolase (EC 4.2.1.114), no gene assigned.
- H+ + 3-Sulfopyruvate → CO2 + Sulfoacetaldehyde in the cytosol. sulfopyruvate carboxy-lyase (EC 4.1.1.79), no gene assigned.
- 2-Oxoadipate + H2O + Acetyl-CoA → (R)-(homo)2citrate + CoA + H+ in the cytosol. rxn11858 (EC 4.1.3.-), no gene assigned.
- (R)-(homo)2citrate → H2O + cis-(homo)2aconitate in the cytosol. (R)-(homo)2citrate dehydratase (EC 4.2.1.114), no gene assigned.
- cis-(homo)2aconitate + H2O → (-)threo-iso(homo)2citrate in the cytosol. cis-(homo)2aconitate hydrolase (EC 4.2.1.114), no gene assigned.
- ATP + L-Threonine + 7-mercaptoheptanoic acid → ADP + Phosphate + H+ + 7-mercaptoheptanoylthreonine in the cytosol. 7-mercaptoheptanoylthreonine synthase, no gene assigned.
- 7-mercaptoheptanoylthreonine + ATP → ADP + HTP in the cytosol. coenzyme b synthatse (EC 2.7.1.-), no gene assigned.
- 7,8-didemethyl-8-hydroxy-5-deazariboflavin + lactyl-(2)-diphospho-(5')-guanosine → H+ + GMP + 10-[(2S,3S,4R)-5-{[(1S)-1-carboxylatoethyl phosphonato]oxy}-2,3,4-trihydroxypentyl]-8-hydroxy- 2,4-dioxo-2H,3H,4H,10H-pyrimido[4,5-b]quinolin-3-ide in the cytosol. (2S)-lactyl-2-diphospho-5'-guanosine:7,8-didemethyl-8-hydroxy-5-deazariboflavin lactylphosphotransferase (EC 2.7.8.28), no gene assigned.
- 10-[(2S,3S,4R)-5-{[(1S)-1-carboxylatoethyl phosphonato]oxy}-2,3,4-trihydroxypentyl]-8-hydroxy- 2,4-dioxo-2H,3H,4H,10H-pyrimido[4,5-b]quinolin-3-ide + L-Glutamate + GTP → Coenzyme F420-1 + Phosphate + GDP + H+ in the cytosol. L-glutamate:coenzyme F420-0 ligase (GDP-forming) (EC 6.3.2.31), no gene assigned.
- L-Glutamate + GTP + Coenzyme F420-1 → Phosphate + GDP + H+ + Coenzyme F420 in the cytosol. L-glutamate:coenzyme F420-1 ligase (GDP-forming) (EC 6.3.2.34), no gene assigned.
- ATP + L-Glutamate + Coenzyme F420 → ADP + Phosphate + H+ + 5-O-({[(2S)-1-{[(1S)-1-carboxylato-4-{[(1S)-1-carboxylato-4-{[(1S)-1,3-dicarboxylatopropyl]amino}-4-oxobutyl]amino}-4-oxobutyl]amino}-1-oxopropan-2-yl]oxy}phosphinato)-1-deoxy-1-(8-hydroxy-2,4-dioxo-2H-pyrimido[4,5-b]quinolin-3-id-10(4H)-yl)-D-ribitol in the cytosol. L-glutamate:coenzyme gamma-F420-2 (ADP-forming) (EC 6.3.2.32), no gene assigned.
- ATP + D-fructose-6-phosphate → ADP + H+ + D-fructose-1,6-bisphosphate in the cytosol. ATP:D-fructose-6-phosphate 1-phosphotransferase (EC 2.7.1.11), encoded by MMHOAN_01650 or MMHOAN_13745 or MMHOAN_14460.
- H2O + D-fructose-1,6-bisphosphate → Phosphate + D-fructose-6-phosphate in the cytosol. D-Fructose-1,6-bisphosphate 1-phosphohydrolase (EC 3.1.3.11), encoded by MMHOAN_04730.
- D-fructose-1,6-bisphosphate ⇌ Glycerone-phosphate + Glyceraldehyde3-phosphate in the cytosol. D-fructose-1,6-bisphosphate D-glyceraldehyde-3-phosphate-lyase (glycerone-phosphate-forming) (EC 4.1.2.13), encoded by MMHOAN_12935.

Subsystem: Methane metabolism